One subsystem of AGORA2 Escherichia coli 93 0624, a genome-scale metabolic model of Escherichia coli 93 0624, version 2.01: 1153 reactions (part 1 of 6).

reaction | equation | compartment | EC | gene rule | PMID
1,5-Diaminopentane diffusion extracellular to periplasm | 1,5-Diaminopentane [extracellular space] <=> 1,5-Diaminopentane [periplasm] | several | - | - | -
Lysine/Cadaverine antiporter, periplasmatic | 1,5-Diaminopentane [cytosol] + H+ [periplasm] + L-lysine [periplasm] <=> 1,5-Diaminopentane [periplasm] + H+ [cytosol] + L-lysine [cytosol] | several | - | - | -
L-lysine reversible transport via proton symport, periplasmatic | H+ [periplasm] + L-lysine [periplasm] <=> H+ [cytosol] + L-lysine [cytosol] | several | - | - | -
L-lysine transport out via proton antiport (cytoplasm to extracellular), periplasmatic | H+ [periplasm] + L-lysine [cytosol] => H+ [cytosol] + L-lysine [periplasm] | several | - | - | -
L-lysine diffusion extracellular to periplasm | L-lysine [extracellular space] <=> L-lysine [periplasm] | several | - | - | -
1,5-Diaminopentane (cadaverine) export, periplasmatic | 1,5-Diaminopentane [cytosol] => 1,5-Diaminopentane [periplasm] | several | - | - | -
1-hydroxy S-ibuprofen-glucuronide diffusion extracellular to periplasm | 1-hydroxy S-ibuprofen-glucuronide [extracellular space] <=> 1-hydroxy S-ibuprofen-glucuronide [periplasm] | several | - | - | -
Glucuronate transport in via proton symport (in),1-hydroxy S-ibuprofen-glucuronide, periplasmatic | 1-hydroxy S-ibuprofen-glucuronide [periplasm] + H+ [periplasm] => 1-hydroxy S-ibuprofen-glucuronide [cytosol] + H+ [cytosol] | several | - | - | -
beta-glucuronidase reaction product export,1-hydroxy S-ibuprofen, periplasmatic | 1-hydroxy S-ibuprofen [cytosol] => 1-hydroxy S-ibuprofen [periplasm] | several | - | - | -
1-hydroxy S-ibuprofen diffusion extracellular to periplasm | 1-hydroxy S-ibuprofen [extracellular space] <=> 1-hydroxy S-ibuprofen [periplasm] | several | - | - | -
1-OH-midazolam-glucuronide diffusion extracellular to periplasm | 1-OH-midazolam-glucuronide [extracellular space] <=> 1-OH-midazolam-glucuronide [periplasm] | several | - | - | -
Glucuronate transport in via proton symport 1-OH-midazolam-glucuronide, periplasmatic | 1-OH-midazolam-glucuronide [periplasm] + H+ [periplasm] => 1-OH-midazolam-glucuronide [cytosol] + H+ [cytosol] | several | - | - | -
beta-glucuronidase reaction product export 1-OH-midazolam, periplasmatic | 1-OH-midazolam [cytosol] => 1-OH-midazolam [periplasm] | several | - | - | -
1-OH-midazolam diffusion extracellular to periplasm | 1-OH-midazolam [extracellular space] <=> 1-OH-midazolam [periplasm] | several | - | - | -
2-Dehydro-3-deoxy-D-gluconate diffusion extracellular to periplasm | 2-Dehydro-3-deoxy-D-gluconate [extracellular space] <=> 2-Dehydro-3-deoxy-D-gluconate [periplasm] | several | - | - | -
2-dehydro-3-deoxy-D-gluconate transport via proton symport, reversible, periplasmatic | 2-Dehydro-3-deoxy-D-gluconate [periplasm] + H+ [periplasm] <=> 2-Dehydro-3-deoxy-D-gluconate [cytosol] + H+ [cytosol] | several | - | - | -
2-Demethylmenaquinone 8 diffusion extracellular to periplasm | 2-Demethylmenaquinone 8 [extracellular space] <=> 2-Demethylmenaquinone 8 [periplasm] | several | - | - | -
2-Demethylmenaquinone 8 uptake via ABC transporter, periplasmatic | 2-Demethylmenaquinone 8 [periplasm] + ATP [cytosol] + H2O [cytosol] => 2-Demethylmenaquinone 8 [cytosol] + ADP [cytosol] + H+ [cytosol] + phosphate [cytosol] | several | - | - | -
2-hydroxy-atorvastatin-acyl-glucuronide diffusion extracellular to periplasm | 2-hydroxy-atorvastatin-acyl-glucuronide [extracellular space] <=> 2-hydroxy-atorvastatin-acyl-glucuronide [periplasm] | several | - | - | -
Glucuronate transport in via proton symport 2-hydroxy-atorvastatin-acyl-glucuronide, periplasmatic | 2-hydroxy-atorvastatin-acyl-glucuronide [periplasm] + H+ [periplasm] => 2-hydroxy-atorvastatin-acyl-glucuronide [cytosol] + H+ [cytosol] | several | - | - | -
beta-glucuronidase reaction product export 2-hydroxy-atorvastatin-acid / ortho-hydroxy-atorvastatin acid, periplasmatic | 2-hydroxy-atorvastatin-acid / ortho-hydroxy-atorvastatin acid [cytosol] => 2-hydroxy-atorvastatin-acid / ortho-hydroxy-atorvastatin acid [periplasm] | several | - | - | -
2-hydroxy-atorvastatin-acid / ortho-hydroxy-atorvastatin acid diffusion extracellular to periplasm | 2-hydroxy-atorvastatin-acid / ortho-hydroxy-atorvastatin acid [extracellular space] <=> 2-hydroxy-atorvastatin-acid / ortho-hydroxy-atorvastatin acid [periplasm] | several | - | - | -
2-hydroxy-atorvastatin-lactone-glucuronide diffusion extracellular to periplasm | 2-hydroxy-atorvastatin-lactone-glucuronide [extracellular space] <=> 2-hydroxy-atorvastatin-lactone-glucuronide [periplasm] | several | - | - | -
Glucuronate transport in via proton symport 2-hydroxy-atorvastatin-lactone-glucuronide, periplasmatic | 2-hydroxy-atorvastatin-lactone-glucuronide [periplasm] + H+ [periplasm] => 2-hydroxy-atorvastatin-lactone-glucuronide [cytosol] + H+ [cytosol] | several | - | - | -
beta-glucuronidase reaction product export 2-hydroxy-atorvastatin-lactone / ortho-hydroxy-atorvastatin lactone, periplasmatic | 2-hydroxy-atorvastatin-lactone / ortho-hydroxy-atorvastatin lactone [cytosol] => 2-hydroxy-atorvastatin-lactone / ortho-hydroxy-atorvastatin lactone [periplasm] | several | - | - | -
2-hydroxy-atorvastatin-lactone / ortho-hydroxy-atorvastatin lactone diffusion extracellular to periplasm | 2-hydroxy-atorvastatin-lactone / ortho-hydroxy-atorvastatin lactone [extracellular space] <=> 2-hydroxy-atorvastatin-lactone / ortho-hydroxy-atorvastatin lactone [periplasm] | several | - | - | -
2-hydroxy S-ibuprofen-glucuronide diffusion extracellular to periplasm | 2-hydroxy S-ibuprofen-glucuronide [extracellular space] <=> 2-hydroxy S-ibuprofen-glucuronide [periplasm] | several | - | - | -
Glucuronate transport in via proton symport (in),2-hydroxy S-ibuprofen-glucuronide, periplasmatic | 2-hydroxy S-ibuprofen-glucuronide [periplasm] + H+ [periplasm] => 2-hydroxy S-ibuprofen-glucuronide [cytosol] + H+ [cytosol] | several | - | - | -
beta-glucuronidase reaction product export,2-hydroxy-S-ibuprofen, periplasmatic | 2-hydroxy-S-ibuprofen [cytosol] => 2-hydroxy-S-ibuprofen [periplasm] | several | - | - | -
2-hydroxy-S-ibuprofen diffusion extracellular to periplasm | 2-hydroxy-S-ibuprofen [extracellular space] <=> 2-hydroxy-S-ibuprofen [periplasm] | several | - | - | -
2-Hydroxyphenylacetate diffusion extracellular to periplasm | 2-Hydroxyphenylacetate [extracellular space] <=> 2-Hydroxyphenylacetate [periplasm] | several | - | - | -
2-Hydroxyphenylacetate transport in via proton symport reversible, periplasmatic | 2-Hydroxyphenylacetate [periplasm] + H+ [periplasm] <=> 2-Hydroxyphenylacetate [cytosol] + H+ [cytosol] | several | - | - | -
2-Oxobutanoate diffusion extracellular to periplasm | 2-Oxobutanoate [extracellular space] <=> 2-Oxobutanoate [periplasm] | several | - | - | -
2-Oxobutanoate transport via proton symport, reversible, periplasmatic | 2-Oxobutanoate [periplasm] + H+ [periplasm] <=> 2-Oxobutanoate [cytosol] + H+ [cytosol] | several | - | - | -
2-Hydroxy Carbamazepine Glucuronide diffusion extracellular to periplasm | 2-Hydroxy Carbamazepine Glucuronide [extracellular space] <=> 2-Hydroxy Carbamazepine Glucuronide [periplasm] | several | - | - | -
Glucuronate transport in via proton symport 2-Hydroxy Carbamazepine Glucuronide, periplasmatic | 2-Hydroxy Carbamazepine Glucuronide [periplasm] + H+ [periplasm] => 2-Hydroxy Carbamazepine Glucuronide [cytosol] + H+ [cytosol] | several | - | - | -
beta-glucuronidase reaction product export 2-Hydroxycarbamazepine, periplasmatic | 2-Hydroxycarbamazepine [cytosol] => 2-Hydroxycarbamazepine [periplasm] | several | - | - | -
2-Hydroxycarbamazepine diffusion extracellular to periplasm | 2-Hydroxycarbamazepine [extracellular space] <=> 2-Hydroxycarbamazepine [periplasm] | several | - | - | -
2-Hydroxymetronidazole Glucuronide diffusion extracellular to periplasm | 2-Hydroxymetronidazole Glucuronide [extracellular space] <=> 2-Hydroxymetronidazole Glucuronide [periplasm] | several | - | - | -
Glucuronate transport in via proton symport 2-Hydroxymetronidazole Glucuronide, periplasmatic | 2-Hydroxymetronidazole Glucuronide [periplasm] + H+ [periplasm] => 2-Hydroxymetronidazole Glucuronide [cytosol] + H+ [cytosol] | several | - | - | -
beta-glucuronidase reaction product export 2-Hydroxymetronidazole, periplasmatic | 2-Hydroxymetronidazole [cytosol] => 2-Hydroxymetronidazole [periplasm] | several | - | - | -
2-Hydroxymetronidazole diffusion extracellular to periplasm | 2-Hydroxymetronidazole [extracellular space] <=> 2-Hydroxymetronidazole [periplasm] | several | - | - | -
(3,4-dihydroxyphenyl)acetate diffusion extracellular to periplasm | (3,4-dihydroxyphenyl)acetate [extracellular space] <=> (3,4-dihydroxyphenyl)acetate [periplasm] | several | - | - | -
(3,4-dihydroxyphenyl)acetate transport in via proton symport reversible, periplasmatic | (3,4-dihydroxyphenyl)acetate [periplasm] + H+ [periplasm] <=> (3,4-dihydroxyphenyl)acetate [cytosol] + H+ [cytosol] | several | - | - | -
L-dopa diffusion extracellular to periplasm | L-dopa [extracellular space] <=> L-dopa [periplasm] | several | - | - | -
L-Dopa/Dopamine antiport, periplasmatic | L-dopa [periplasm] + Dopamine [cytosol] <=> L-dopa [cytosol] + Dopamine [periplasm] | several | - | - | -
Dopamine diffusion extracellular to periplasm | Dopamine [extracellular space] <=> Dopamine [periplasm] | several | - | - | -
3-hydroxy S-ibuprofen-glucuronide diffusion extracellular to periplasm | 3-hydroxy S-ibuprofen-glucuronide [extracellular space] <=> 3-hydroxy S-ibuprofen-glucuronide [periplasm] | several | - | - | -
Glucuronate transport in via proton symport (in),3-hydroxy S-ibuprofen-glucuronide, periplasmatic | 3-hydroxy S-ibuprofen-glucuronide [periplasm] + H+ [periplasm] => 3-hydroxy S-ibuprofen-glucuronide [cytosol] + H+ [cytosol] | several | - | - | -
beta-glucuronidase reaction product export,3-hydroxy S-ibuprofen, periplasmatic | 3-hydroxy S-ibuprofen [cytosol] => 3-hydroxy S-ibuprofen [periplasm] | several | - | - | -
3-hydroxy S-ibuprofen diffusion extracellular to periplasm | 3-hydroxy S-ibuprofen [extracellular space] <=> 3-hydroxy S-ibuprofen [periplasm] | several | - | - | -
3-Hydroxyphenylacetate diffusion extracellular to periplasm | 3-Hydroxyphenylacetate [extracellular space] <=> 3-Hydroxyphenylacetate [periplasm] | several | - | - | -
3-Hydroxyphenylacetate transport in via proton symport reversible, periplasmatic | 3-Hydroxyphenylacetate [periplasm] + H+ [periplasm] <=> 3-Hydroxyphenylacetate [cytosol] + H+ [cytosol] | several | - | - | -
beta-glucuronidase reaction product export 3-methoxy-acetaminophen, periplasmatic | 3-methoxy-acetaminophen [cytosol] => 3-methoxy-acetaminophen [periplasm] | several | - | - | -
3-methoxy-acetaminophen diffusion extracellular to periplasm | 3-methoxy-acetaminophen [extracellular space] <=> 3-methoxy-acetaminophen [periplasm] | several | - | - | -
3-Hydroxy Carbamazepine Glucuronide diffusion extracellular to periplasm | 3-Hydroxy Carbamazepine Glucuronide [extracellular space] <=> 3-Hydroxy Carbamazepine Glucuronide [periplasm] | several | - | - | -
Glucuronate transport in via proton symport 3-Hydroxy Carbamazepine Glucuronide, periplasmatic | 3-Hydroxy Carbamazepine Glucuronide [periplasm] + H+ [periplasm] => 3-Hydroxy Carbamazepine Glucuronide [cytosol] + H+ [cytosol] | several | - | - | -
beta-glucuronidase reaction product export 3-Hydroxycarbamazepine, periplasmatic | 3-Hydroxycarbamazepine [cytosol] => 3-Hydroxycarbamazepine [periplasm] | several | - | - | -
3-Hydroxycarbamazepine diffusion extracellular to periplasm | 3-Hydroxycarbamazepine [extracellular space] <=> 3-Hydroxycarbamazepine [periplasm] | several | - | - | -
3-Hydroxydesloratadine Glucuronide diffusion extracellular to periplasm | 3-Hydroxydesloratadine Glucuronide [extracellular space] <=> 3-Hydroxydesloratadine Glucuronide [periplasm] | several | - | - | -
Glucuronate transport in via proton symport 3-Hydroxydesloratadine Glucuronide, periplasmatic | 3-Hydroxydesloratadine Glucuronide [periplasm] + H+ [periplasm] => 3-Hydroxydesloratadine Glucuronide [cytosol] + H+ [cytosol] | several | - | - | -
beta-glucuronidase reaction product export 3-Hydroxydesloratadine, periplasmatic | 3-Hydroxydesloratadine [cytosol] => 3-Hydroxydesloratadine [periplasm] | several | - | - | -
3-Hydroxydesloratadine diffusion extracellular to periplasm | 3-Hydroxydesloratadine [extracellular space] <=> 3-Hydroxydesloratadine [periplasm] | several | - | - | -
3-Hydroxy N-Desethylamiodarone Glucuronide (3-Hydroxy_MDEA_Glc) (M15) diffusion extracellular to periplasm | 3-Hydroxy N-Desethylamiodarone Glucuronide (3-Hydroxy_MDEA_Glc) (M15) [extracellular space] <=> 3-Hydroxy N-Desethylamiodarone Glucuronide (3-Hydroxy_MDEA_Glc) (M15) [periplasm] | several | - | - | -
Glucuronate transport in via proton symport 3-Hydroxy N-Desethylamiodarone Glucuronide (3-Hydroxy_MDEA_Glc) (M15), periplasmatic | 3-Hydroxy N-Desethylamiodarone Glucuronide (3-Hydroxy_MDEA_Glc) (M15) [periplasm] + H+ [periplasm] => 3-Hydroxy N-Desethylamiodarone Glucuronide (3-Hydroxy_MDEA_Glc) (M15) [cytosol] + H+ [cytosol] | several | - | - | -
beta-glucuronidase reaction product export 3-Hydroxy N-Desethylamiodarone (3-Hydroxy_MDEA) (M8), periplasmatic | 3-Hydroxy N-Desethylamiodarone (3-Hydroxy_MDEA) (M8) [cytosol] => 3-Hydroxy N-Desethylamiodarone (3-Hydroxy_MDEA) (M8) [periplasm] | several | - | - | -
3-Hydroxy N-Desethylamiodarone (3-Hydroxy_MDEA) (M8) diffusion extracellular to periplasm | 3-Hydroxy N-Desethylamiodarone (3-Hydroxy_MDEA) (M8) [extracellular space] <=> 3-Hydroxy N-Desethylamiodarone (3-Hydroxy_MDEA) (M8) [periplasm] | several | - | - | -
3-Hydroxymorphinan O-Glucuronide diffusion extracellular to periplasm | 3-Hydroxymorphinan O-Glucuronide [extracellular space] <=> 3-Hydroxymorphinan O-Glucuronide [periplasm] | several | - | - | -
Glucuronate transport in via proton symport 3-Hydroxymorphinan O-Glucuronide, periplasmatic | 3-Hydroxymorphinan O-Glucuronide [periplasm] + H+ [periplasm] => 3-Hydroxymorphinan O-Glucuronide [cytosol] + H+ [cytosol] | several | - | - | -
beta-glucuronidase reaction product export 3-Hydroxymorphinan, periplasmatic | 3-Hydroxymorphinan [cytosol] => 3-Hydroxymorphinan [periplasm] | several | - | - | -
3-Hydroxymorphinan diffusion extracellular to periplasm | 3-Hydroxymorphinan [extracellular space] <=> 3-Hydroxymorphinan [periplasm] | several | - | - | -
4-Aminobutanoate diffusion extracellular to periplasm | 4-Aminobutanoate [extracellular space] <=> 4-Aminobutanoate [periplasm] | several | - | - | -
4-aminobutyrate reversible transport in via proton symport, irreversible, periplasmatic | 4-Aminobutanoate [periplasm] + H+ [periplasm] => 4-Aminobutanoate [cytosol] + H+ [cytosol] | several | - | - | -
4-aminobutyrate/glutamate antiport, periplasmatic | 4-Aminobutanoate [cytosol] + L-glutamate [periplasm] <=> 4-Aminobutanoate [periplasm] + L-glutamate [cytosol] | several | - | - | -
4-Aminobenzoate diffusion extracellular to periplasm | 4-Aminobenzoate [extracellular space] <=> 4-Aminobenzoate [periplasm] | several | - | - | -
4-aminobenzoic acid transport via proton symport, periplasmatic | 4-Aminobenzoate [periplasm] + H+ [periplasm] => 4-Aminobenzoate [cytosol] + H+ [cytosol] | several | - | - | -
4-Dehydroxytempol 1-O-Glucuronide diffusion extracellular to periplasm | 4-Dehydroxytempol 1-O-Glucuronide [extracellular space] <=> 4-Dehydroxytempol 1-O-Glucuronide [periplasm] | several | - | - | -
Glucuronate transport in via proton symport 4-Dehydroxytempol 1-O-Glucuronide, periplasmatic | 4-Dehydroxytempol 1-O-Glucuronide [periplasm] + H+ [periplasm] => 4-Dehydroxytempol 1-O-Glucuronide [cytosol] + H+ [cytosol] | several | - | - | -
beta-glucuronidase reaction product export 4-Dehydroxytempol, periplasmatic | 4-Dehydroxytempol [cytosol] => 4-Dehydroxytempol [periplasm] | several | - | - | -
4-Dehydroxytempol diffusion extracellular to periplasm | 4-Dehydroxytempol [extracellular space] <=> 4-Dehydroxytempol [periplasm] | several | - | - | -
4-OH-midazolam-glucuronide diffusion extracellular to periplasm | 4-OH-midazolam-glucuronide [extracellular space] <=> 4-OH-midazolam-glucuronide [periplasm] | several | - | - | -
Glucuronate transport in via proton symport 4-OH-midazolam-glucuronide, periplasmatic | 4-OH-midazolam-glucuronide [periplasm] + H+ [periplasm] => 4-OH-midazolam-glucuronide [cytosol] + H+ [cytosol] | several | - | - | -
(4-hydroxyphenyl)acetaldehyde diffusion extracellular to periplasm | (4-hydroxyphenyl)acetaldehyde [extracellular space] <=> (4-hydroxyphenyl)acetaldehyde [periplasm] | several | - | - | -
(4-hydroxyphenyl)acetaldehyde transport in via proton symport reversible, periplasmatic | (4-hydroxyphenyl)acetaldehyde [periplasm] + H+ [periplasm] <=> (4-hydroxyphenyl)acetaldehyde [cytosol] + H+ [cytosol] | several | - | - | -
beta-glucuronidase reaction product export 4-OH-midazolam, periplasmatic | 4-OH-midazolam [cytosol] => 4-OH-midazolam [periplasm] | several | - | - | -
4-OH-midazolam diffusion extracellular to periplasm | 4-OH-midazolam [extracellular space] <=> 4-OH-midazolam [periplasm] | several | - | - | -
4-Hydroxydiclofenac Glucuronide diffusion extracellular to periplasm | 4-Hydroxydiclofenac Glucuronide [extracellular space] <=> 4-Hydroxydiclofenac Glucuronide [periplasm] | several | - | - | -
Glucuronate transport in via proton symport 4-Hydroxydiclofenac Glucuronide, periplasmatic | 4-Hydroxydiclofenac Glucuronide [periplasm] + H+ [periplasm] => 4-Hydroxydiclofenac Glucuronide [cytosol] + H+ [cytosol] | several | - | - | -
beta-glucuronidase reaction product export 4-Hydroxydiclofenac, periplasmatic | 4-Hydroxydiclofenac [cytosol] => 4-Hydroxydiclofenac [periplasm] | several | - | - | -
4-Hydroxydiclofenac diffusion extracellular to periplasm | 4-Hydroxydiclofenac [extracellular space] <=> 4-Hydroxydiclofenac [periplasm] | several | - | - | -
4-Hydroxybenzyl Ketoprofen Glucuronide diffusion extracellular to periplasm | 4-Hydroxybenzyl Ketoprofen Glucuronide [extracellular space] <=> 4-Hydroxybenzyl Ketoprofen Glucuronide [periplasm] | several | - | - | -
Glucuronate transport in via proton symport 4-Hydroxybenzyl Ketoprofen Glucuronide, periplasmatic | 4-Hydroxybenzyl Ketoprofen Glucuronide [periplasm] + H+ [periplasm] => 4-Hydroxybenzyl Ketoprofen Glucuronide [cytosol] + H+ [cytosol] | several | - | - | -
beta-glucuronidase reaction product export 4-Hydroxybenzyl Ketoprofen, periplasmatic | 4-Hydroxybenzyl Ketoprofen [cytosol] => 4-Hydroxybenzyl Ketoprofen [periplasm] | several | - | - | -
4-Hydroxybenzyl Ketoprofen diffusion extracellular to periplasm | 4-Hydroxybenzyl Ketoprofen [extracellular space] <=> 4-Hydroxybenzyl Ketoprofen [periplasm] | several | - | - | -
4-Hydroxy Levamisole Glucuronide diffusion extracellular to periplasm | 4-Hydroxy Levamisole Glucuronide [extracellular space] <=> 4-Hydroxy Levamisole Glucuronide [periplasm] | several | - | - | -
Glucuronate transport in via proton symport 4-Hydroxy Levamisole Glucuronide, periplasmatic | 4-Hydroxy Levamisole Glucuronide [periplasm] + H+ [periplasm] => 4-Hydroxy Levamisole Glucuronide [cytosol] + H+ [cytosol] | several | - | - | -
beta-glucuronidase reaction product export 4-Hydroxy Levamisole (M1), periplasmatic | 4-Hydroxy Levamisole (M1) [cytosol] => 4-Hydroxy Levamisole (M1) [periplasm] | several | - | - | -
4-Hydroxy Levamisole (M1) diffusion extracellular to periplasm | 4-Hydroxy Levamisole (M1) [extracellular space] <=> 4-Hydroxy Levamisole (M1) [periplasm] | several | - | - | -
4-Hydroxymethamphetamine Glucuronide diffusion extracellular to periplasm | 4-Hydroxymethamphetamine Glucuronide [extracellular space] <=> 4-Hydroxymethamphetamine Glucuronide [periplasm] | several | - | - | -
Glucuronate transport in via proton symport 4-Hydroxymethamphetamine Glucuronide, periplasmatic | 4-Hydroxymethamphetamine Glucuronide [periplasm] + H+ [periplasm] => 4-Hydroxymethamphetamine Glucuronide [cytosol] + H+ [cytosol] | several | - | - | -
beta-glucuronidase reaction product export 4-Hydroxymethamphetamine, periplasmatic | 4-Hydroxymethamphetamine [cytosol] => 4-Hydroxymethamphetamine [periplasm] | several | - | - | -
4-Hydroxymethamphetamine diffusion extracellular to periplasm | 4-Hydroxymethamphetamine [extracellular space] <=> 4-Hydroxymethamphetamine [periplasm] | several | - | - | -
4-Hydroxypropranolol Glucuronide diffusion extracellular to periplasm | 4-Hydroxypropranolol Glucuronide [extracellular space] <=> 4-Hydroxypropranolol Glucuronide [periplasm] | several | - | - | -
Glucuronate transport in via proton symport 4-Hydroxypropranolol Glucuronide, periplasmatic | 4-Hydroxypropranolol Glucuronide [periplasm] + H+ [periplasm] => 4-Hydroxypropranolol Glucuronide [cytosol] + H+ [cytosol] | several | - | - | -
beta-glucuronidase reaction product export 4-Hydroxypropanolol, periplasmatic | 4-Hydroxypropanolol [cytosol] => 4-Hydroxypropanolol [periplasm] | several | - | - | -
4-Hydroxypropanolol diffusion extracellular to periplasm | 4-Hydroxypropanolol [extracellular space] <=> 4-Hydroxypropanolol [periplasm] | several | - | - | -
4-Hydroxy Triazolam Glucuronide diffusion extracellular to periplasm | 4-Hydroxy Triazolam Glucuronide [extracellular space] <=> 4-Hydroxy Triazolam Glucuronide [periplasm] | several | - | - | -
Glucuronate transport in via proton symport 4-Hydroxy Triazolam Glucuronide, periplasmatic | 4-Hydroxy Triazolam Glucuronide [periplasm] + H+ [periplasm] => 4-Hydroxy Triazolam Glucuronide [cytosol] + H+ [cytosol] | several | - | - | -
beta-glucuronidase reaction product export 4-Hydroxytriazolam, periplasmatic | 4-Hydroxytriazolam [cytosol] => 4-Hydroxytriazolam [periplasm] | several | - | - | -
4-Hydroxytriazolam diffusion extracellular to periplasm | 4-Hydroxytriazolam [extracellular space] <=> 4-Hydroxytriazolam [periplasm] | several | - | - | -
4-Hydroxyvoriconazole Glucuronide diffusion extracellular to periplasm | 4-Hydroxyvoriconazole Glucuronide [extracellular space] <=> 4-Hydroxyvoriconazole Glucuronide [periplasm] | several | - | - | -
Glucuronate transport in via proton symport 4-Hydroxyvoriconazole Glucuronide, periplasmatic | 4-Hydroxyvoriconazole Glucuronide [periplasm] + H+ [periplasm] => 4-Hydroxyvoriconazole Glucuronide [cytosol] + H+ [cytosol] | several | - | - | -
beta-glucuronidase reaction product export 4-Hydroxyvoriconazole, periplasmatic | 4-Hydroxyvoriconazole [cytosol] => 4-Hydroxyvoriconazole [periplasm] | several | - | - | -
4-Hydroxyvoriconazole diffusion extracellular to periplasm | 4-Hydroxyvoriconazole [extracellular space] <=> 4-Hydroxyvoriconazole [periplasm] | several | - | - | -
5-Fluorouracil diffusion extracellular to periplasm | 5-Fluorouracil [extracellular space] <=> 5-Fluorouracil [periplasm] | several | - | - | -
5-Fluorouracil transport via Faciliated Diffusion, periplasmatic | 5-Fluorouracil [periplasm] <=> 5-Fluorouracil [cytosol] | several | - | - | -
5-Methyltetrahydrofolate diffusion extracellular to periplasm | 5-Methyltetrahydrofolate [extracellular space] <=> 5-Methyltetrahydrofolate [periplasm] | several | - | - | -
5-hydroxy-fluvastatin-glucuronide diffusion extracellular to periplasm | 5-hydroxy-fluvastatin-glucuronide [extracellular space] <=> 5-hydroxy-fluvastatin-glucuronide [periplasm] | several | - | - | -
Glucuronate transport in via proton symport 5-hydroxy-fluvastatin-glucuronide, periplasmatic | 5-hydroxy-fluvastatin-glucuronide [periplasm] + H+ [periplasm] => 5-hydroxy-fluvastatin-glucuronide [cytosol] + H+ [cytosol] | several | - | - | -
beta-glucuronidase reaction product export 5-hydroxy-fluvastatin, periplasmatic | 5-hydroxy-fluvastatin [cytosol] => 5-hydroxy-fluvastatin [periplasm] | several | - | - | -
5-hydroxy-fluvastatin diffusion extracellular to periplasm | 5-hydroxy-fluvastatin [extracellular space] <=> 5-hydroxy-fluvastatin [periplasm] | several | - | - | -
5-Hydroxy-Sulfapyridine-O-Glucuronide diffusion extracellular to periplasm | 5-Hydroxy-Sulfapyridine-O-Glucuronide [extracellular space] <=> 5-Hydroxy-Sulfapyridine-O-Glucuronide [periplasm] | several | - | - | -
Glucuronate transport in via proton symport 5-Hydroxy-Sulfapyridine-O-Glucuronide, periplasmatic | 5-Hydroxy-Sulfapyridine-O-Glucuronide [periplasm] + H+ [periplasm] => 5-Hydroxy-Sulfapyridine-O-Glucuronide [cytosol] + H+ [cytosol] | several | - | - | -
beta-glucuronidase reaction product export 5-Hydroxy-Sulfapyridine, periplasmatic | 5-Hydroxy-Sulfapyridine [cytosol] => 5-Hydroxy-Sulfapyridine [periplasm] | several | - | - | -
5-Hydroxy-Sulfapyridine diffusion extracellular to periplasm | 5-Hydroxy-Sulfapyridine [extracellular space] <=> 5-Hydroxy-Sulfapyridine [periplasm] | several | - | - | -
6-beta-OH-gliclazide-glucuronide diffusion extracellular to periplasm | 6-beta-OH-gliclazide-glucuronide [extracellular space] <=> 6-beta-OH-gliclazide-glucuronide [periplasm] | several | - | - | -
Glucuronate transport in via proton symport 6-beta-OH-gliclazide-glucuronide, periplasmatic | 6-beta-OH-gliclazide-glucuronide [periplasm] + H+ [periplasm] => 6-beta-OH-gliclazide-glucuronide [cytosol] + H+ [cytosol] | several | - | - | -
beta-glucuronidase reaction product export 6-beta-OH-gliclazide, periplasmatic | 6-beta-OH-gliclazide [cytosol] => 6-beta-OH-gliclazide [periplasm] | several | - | - | -
6-beta-OH-gliclazide diffusion extracellular to periplasm | 6-beta-OH-gliclazide [extracellular space] <=> 6-beta-OH-gliclazide [periplasm] | several | - | - | -
6-hydroxy-fluvastatin-glucuronide diffusion extracellular to periplasm | 6-hydroxy-fluvastatin-glucuronide [extracellular space] <=> 6-hydroxy-fluvastatin-glucuronide [periplasm] | several | - | - | -
Glucuronate transport in via proton symport 6-hydroxy-fluvastatin-glucuronide, periplasmatic | 6-hydroxy-fluvastatin-glucuronide [periplasm] + H+ [periplasm] => 6-hydroxy-fluvastatin-glucuronide [cytosol] + H+ [cytosol] | several | - | - | -
beta-glucuronidase reaction product export 6-hydroxy-fluvastatin, periplasmatic | 6-hydroxy-fluvastatin [cytosol] => 6-hydroxy-fluvastatin [periplasm] | several | - | - | -
6-hydroxy-fluvastatin diffusion extracellular to periplasm | 6-hydroxy-fluvastatin [extracellular space] <=> 6-hydroxy-fluvastatin [periplasm] | several | - | - | -
7-Aminoclonazepam diffusion extracellular to periplasm | 7-Aminoclonazepam [extracellular space] <=> 7-Aminoclonazepam [periplasm] | several | - | - | -
7-beta-OH-gliclazide-glucuronide diffusion extracellular to periplasm | 7-beta-OH-gliclazide-glucuronide [extracellular space] <=> 7-beta-OH-gliclazide-glucuronide [periplasm] | several | - | - | -
Glucuronate transport in via proton symport (in),7-beta-OH-gliclazide-glucuronide, periplasmatic | 7-beta-OH-gliclazide-glucuronide [periplasm] + H+ [periplasm] => 7-beta-OH-gliclazide-glucuronide [cytosol] + H+ [cytosol] | several | - | - | -
beta-glucuronidase reaction product export,7-beta-OH-gliclazide, periplasmatic | 7-beta-OH-gliclazide [cytosol] => 7-beta-OH-gliclazide [periplasm] | several | - | - | -
7-beta-OH-gliclazide diffusion extracellular to periplasm | 7-beta-OH-gliclazide [extracellular space] <=> 7-beta-OH-gliclazide [periplasm] | several | - | - | -
7-Dehydrochenodeoxycholate diffusion extracellular to periplasm | 7-Dehydrochenodeoxycholate [extracellular space] <=> 7-Dehydrochenodeoxycholate [periplasm] | several | - | - | -
3alpha,12alpha-Dihydroxy-7-oxo-5beta-cholanate diffusion extracellular to periplasm | 3alpha,12alpha-Dihydroxy-7-oxo-5beta-cholanate [extracellular space] <=> 3alpha,12alpha-Dihydroxy-7-oxo-5beta-cholanate [periplasm] | several | - | - | -
Bile acid transport, 7-Dehydrocholate, periplasmatic | 3alpha,12alpha-Dihydroxy-7-oxo-5beta-cholanate [periplasm] + H+ [periplasm] <=> 3alpha,12alpha-Dihydroxy-7-oxo-5beta-cholanate [cytosol] + H+ [cytosol] | several | - | - | -
7-hydroxy-Efavirenz Glucuronide diffusion extracellular to periplasm | 7-hydroxy-Efavirenz Glucuronide [extracellular space] <=> 7-hydroxy-Efavirenz Glucuronide [periplasm] | several | - | - | -
Glucuronate transport in via proton symport 7-hydroxy-Efavirenz Glucuronide, periplasmatic | 7-hydroxy-Efavirenz Glucuronide [periplasm] + H+ [periplasm] => 7-hydroxy-Efavirenz Glucuronide [cytosol] + H+ [cytosol] | several | - | - | -
beta-glucuronidase reaction product export 7-hydroxy-Efavirenz, periplasmatic | 7-hydroxy-Efavirenz [cytosol] => 7-hydroxy-Efavirenz [periplasm] | several | - | - | -
7-hydroxy-Efavirenz diffusion extracellular to periplasm | 7-hydroxy-Efavirenz [extracellular space] <=> 7-hydroxy-Efavirenz [periplasm] | several | - | - | -
8,14-Dihydroxyefavirenz Glucuronide diffusion extracellular to periplasm | 8,14-Dihydroxyefavirenz Glucuronide [extracellular space] <=> 8,14-Dihydroxyefavirenz Glucuronide [periplasm] | several | - | - | -
Glucuronate transport in via proton symport 8 14-Dihydroxyefavirenz Glucuronide, periplasmatic | 8,14-Dihydroxyefavirenz Glucuronide [periplasm] + H+ [periplasm] => 8,14-Dihydroxyefavirenz Glucuronide [cytosol] + H+ [cytosol] | several | - | - | -
beta-glucuronidase reaction product export 8 14-Dihydroxyefavirenz, periplasmatic | 8,14-Dihydroxyefavirenz [cytosol] => 8,14-Dihydroxyefavirenz [periplasm] | several | - | - | -
8,14-Dihydroxyefavirenz diffusion extracellular to periplasm | 8,14-Dihydroxyefavirenz [extracellular space] <=> 8,14-Dihydroxyefavirenz [periplasm] | several | - | - | -
8-hydroxy-Efavirenz Glucuronide diffusion extracellular to periplasm | 8-hydroxy-Efavirenz Glucuronide [extracellular space] <=> 8-hydroxy-Efavirenz Glucuronide [periplasm] | several | - | - | -
Glucuronate transport in via proton symport 8-hydroxy-Efavirenz Glucuronide, periplasmatic | 8-hydroxy-Efavirenz Glucuronide [periplasm] + H+ [periplasm] => 8-hydroxy-Efavirenz Glucuronide [cytosol] + H+ [cytosol] | several | - | - | -
beta-glucuronidase reaction product export 8-hydroxy-Efavirenz, periplasmatic | 8-hydroxy-Efavirenz [cytosol] => 8-hydroxy-Efavirenz [periplasm] | several | - | - | -
8-hydroxy-Efavirenz diffusion extracellular to periplasm | 8-hydroxy-Efavirenz [extracellular space] <=> 8-hydroxy-Efavirenz [periplasm] | several | - | - | -
acetaldehyde diffusion extracellular to periplasm | Acetaldehyde [extracellular space] <=> Acetaldehyde [periplasm] | several | - | - | -
Acetaldehyde Reversible Transport, periplasmatic | Acetaldehyde [periplasm] <=> Acetaldehyde [cytosol] | several | - | - | -
N-acetyl-D-glucosamine diffusion extracellular to periplasm | N-acetyl-D-glucosamine [extracellular space] <=> N-acetyl-D-glucosamine [periplasm] | several | - | - | -
N-Acetyl-D-glucosamine transport via PEP:Pyr PTS, periplasmatic | N-acetyl-D-glucosamine [periplasm] + Phosphoenolpyruvate [cytosol] => N-acetyl-D-glucosamine 6-phosphate(2-) [cytosol] + Pyruvate [cytosol] | several | - | - | -
Acetaminophen glucuronide diffusion extracellular to periplasm | Acetaminophen glucuronide [extracellular space] <=> Acetaminophen glucuronide [periplasm] | several | - | - | -
Glucuronate transport in via proton symport Acetaminophen glucuronide, periplasmatic | Acetaminophen glucuronide [periplasm] + H+ [periplasm] => Acetaminophen glucuronide [cytosol] + H+ [cytosol] | several | - | - | -
Acetaminophen Glucuronide diffusion extracellular to periplasm | Acetaminophen Glucuronide [extracellular space] <=> Acetaminophen Glucuronide [periplasm] | several | - | - | -
Glucuronate transport in via proton symport Acetaminophen Glucuronide, periplasmatic | Acetaminophen Glucuronide [periplasm] + H+ [periplasm] => Acetaminophen Glucuronide [cytosol] + H+ [cytosol] | several | - | - | -
beta-glucuronidase reaction product export Acetaminophen, periplasmatic | acetaminophen/ paracetamol [cytosol] => acetaminophen/ paracetamol [periplasm] | several | - | - | -
acetaminophen/ paracetamol diffusion extracellular to periplasm | acetaminophen/ paracetamol [extracellular space] <=> acetaminophen/ paracetamol [periplasm] | several | - | - | -
Acetyl 4-Aminobenzoylglycine Glucuronide diffusion extracellular to periplasm | Acetyl 4-Aminobenzoylglycine Glucuronide [extracellular space] <=> Acetyl 4-Aminobenzoylglycine Glucuronide [periplasm] | several | - | - | -
Glucuronate transport in via proton symport Acetyl 4-Aminobenzoylglycine Glucuronide, periplasmatic | Acetyl 4-Aminobenzoylglycine Glucuronide [periplasm] + H+ [periplasm] => Acetyl 4-Aminobenzoylglycine Glucuronide [cytosol] + H+ [cytosol] | several | - | - | -
beta-glucuronidase reaction product export Acetyl 4-Aminobenzoylglycine, periplasmatic | Acetyl 4-Aminobenzoylglycine [cytosol] => Acetyl 4-Aminobenzoylglycine [periplasm] | several | - | - | -
Acetyl 4-Aminobenzoylglycine diffusion extracellular to periplasm | Acetyl 4-Aminobenzoylglycine [extracellular space] <=> Acetyl 4-Aminobenzoylglycine [periplasm] | several | - | - | -
acetate diffusion extracellular to periplasm | Acetate [extracellular space] <=> Acetate [periplasm] | several | - | - | -
acetate transporter, periplasmatic | Acetate [periplasm] <=> Acetate [cytosol] | several | - | - | -
Adenosine diffusion extracellular to periplasm | Adenosine [extracellular space] <=> Adenosine [periplasm] | several | - | - | -
Adenosine Transport Cnt3, periplasmatic | Adenosine [periplasm] + H+ [periplasm] <=> Adenosine [cytosol] + H+ [cytosol] | several | - | - | -
Adenosylcobalamin diffusion extracellular to periplasm | Adenosylcobalamin [extracellular space] <=> Adenosylcobalamin [periplasm] | several | - | - | -
Adenosylcobalamin transport via ABC system, periplasmatic | Adenosylcobalamin [periplasm] + ATP [cytosol] + H2O [cytosol] => Adenosylcobalamin [cytosol] + ADP [cytosol] + H+ [cytosol] + phosphate [cytosol] | several | - | - | -
Release of B12 by SIMPle Diffusion, periplasmatic | Adenosylcobalamin [cytosol] => Adenosylcobalamin [periplasm] | several | - | - | -
2-Oxoglutarate diffusion extracellular to periplasm | 2-Oxoglutarate [extracellular space] <=> 2-Oxoglutarate [periplasm] | several | - | - | -
2-oxoglutarate reversible transport via symport, periplasmatic | 2-Oxoglutarate [periplasm] + H+ [periplasm] <=> 2-Oxoglutarate [cytosol] + H+ [cytosol] | several | - | - | -
L-alanyl-L-aspartate diffusion extracellular to periplasm | L-alanyl-L-aspartate [extracellular space] <=> L-alanyl-L-aspartate [periplasm] | several | - | - | -
L-alanyl-L-aspartate transport via ABC system, periplasmatic | L-alanyl-L-aspartate [periplasm] + ATP [cytosol] + H2O [cytosol] => ADP [cytosol] + L-alanyl-L-aspartate [cytosol] + H+ [cytosol] + phosphate [cytosol] | several | - | - | -

Subsystem: Transport, periplasmatic